KBase model GCF_000695235.1: Folate biosynthesis
Organism: Streptomyces noursei
13 reactions and 12 genes.
The model file names no subsystems; reactions are grouped by the subsystem or pathway that their identifiers have in BiGG, VMH, KEGG or MetaCyc, so a group may be only a fragment of its pathway.

- L-Glutamine + Chorismate <-> L-Glutamate + ADC in the cytosol. chorismate:L-glutamine aminotransferase (EC 2.6.1.85), encoded by DC74_RS20585 or DC74_RS09750.
- ATP + L-Glutamate + Dihydropteroate -> ADP + Phosphate + H+ + Dihydrofolate in the cytosol. 7,8-dihydropteroate:L-glutamate ligase (ADP-forming) (EC 6.3.2.12, 6.3.2.17), encoded by DC74_RS15290.
- ATP + L-Glutamate + Tetrahydrofolate -> ADP + Phosphate + H+ + THF-L-glutamate in the cytosol. Tetrahydrofolate:L-glutamate gamma-ligase (ADP-forming) (EC 6.3.2.17), encoded by DC74_RS15290.
- ADC -> Pyruvate + H+ + ABEE in the cytosol. 4-amino-4-deoxychorismate pyruvate-lyase (EC 4.1.3.38), encoded by DC74_RS36890 and DC74_RS09745.
- ABEE + 2-Amino-4-hydroxy-6-hydroxymethyl-7-8-dihydropteridinediphosphate -> PPi + H+ + Dihydropteroate in the cytosol. 2-amino-4-hydroxy-6-hydroxymethyl-7,8-dihydropteridine-diphosphate:4-aminobenzoate 2-amino-4-hydroxydihydropteridine-6-methenyltransferase (EC 2.5.1.15), encoded by DC74_RS22460.
- ABEE + 6-hydroxymethyl dihydropterin <-> H2O + Dihydropteroate in the cytosol. 2-amino-4-hydroxy-6-hydroxymethyl-7,8-dihydropteridine:4-aminobenzoate 2-amino-4-hydroxydihydropteridine-6-methenyltransferase (EC 2.5.1.15), encoded by DC74_RS22460.
- H2O + GTP -> Formamidopyrimidine nucleoside triphosphate in the cytosol. GTP 8,9-hydrolase (EC 3.5.4.16), encoded by DC74_RS22445 and DC74_RS32595.
- H2O + Formamidopyrimidine nucleoside triphosphate <-> Formate + H+ + 2,5-Diaminopyrimidine nucleoside triphosphate in the cytosol. formamidopyrimidine nucleoside triphosphate amidohydrolase (EC 3.5.4.16), encoded by DC74_RS32595 and DC74_RS22445.
- 2,5-Diaminopyrimidine nucleoside triphosphate <-> 2,5-Diamino-6-(5'-triphosphoryl-3',4'-trihydroxy-2'-oxopentyl)- amino-4-oxopyrimidine in the cytosol. 2,5-Diaminopyrimidine nucleoside triphosphate mutase (EC 3.5.4.16), encoded by DC74_RS22445 and DC74_RS32595.
- 2,5-Diamino-6-(5'-triphosphoryl-3',4'-trihydroxy-2'-oxopentyl)- amino-4-oxopyrimidine -> H2O + 7,8-Dihydroneopterin 3'-triphosphate in the cytosol. 2-Amino-4-hydroxy-6-(erythro-1,2,3-trihydroxypropyl) dihydropteridine triphosphate hydrolase (EC 3.5.4.16), encoded by DC74_RS22445 and DC74_RS32595.
- 3 H2O + 7,8-Dihydroneopterin 3'-triphosphate -> 3 Phosphate + 3 H+ + Dihydroneopterin in the cytosol. 2-Amino-4-hydroxy-6-(erythro-1,2,3-trihydroxypropyl) dihydropteridine triphosphate phosphohydrolase (alkaline optimum) (EC 3.1.3.1), encoded by DC74_RS05150 and DC74_RS38200.
- Dihydroneopterin <-> Glycolaldehyde + 6-hydroxymethyl dihydropterin in the cytosol. 2-amino-4-hydroxy-6-(D-erythro-1,2,3-trihydroxypropyl)-7,8-dihydropteridine glycolaldehyde-lyase (EC 4.1.2.25), encoded by DC74_RS22470.
- ATP + 6-hydroxymethyl dihydropterin <-> AMP + H+ + 2-Amino-4-hydroxy-6-hydroxymethyl-7-8-dihydropteridinediphosphate in the cytosol. ATP:2-amino-4-hydroxy-6-hydroxymethyl-7,8-dihydropteridine 6'-pyrophosphotransferase (EC 2.7.6.3), encoded by DC74_RS22475.